One subsystem of Model Exported from COBRA Toolbox (emilpaulitz/PCM), a genome-scale metabolic model of an organism or community that the file does not name: 47 reactions and 23 genes.

1. D-Fructose-1,6-bisphosphate 1-phosphohydrolase, EC 3.1.3.11
   H2O, water + Fructose 1,6-bisphosphate + 4.18011 prot_G00885 -> Orthophosphate + 2 H+, proton + D-Fructose 6-phosphate  (chloroplast)
   Genes: ATKyr_1_3G49260
   Rhea 11064, 11065; KEGG R00762; MetaNetX MNXR147046

2. D-glyceraldehyde-3-phosphate:NADP+ oxidoreductase (phosphorylating), EC 1.2.1.13, 1.2.1.59
   NADPH + H+, proton + 3-Phospho-D-glyceroyl phosphate + 0.0234215 prot_G00679 -> NADP+ + Orthophosphate + Glyceraldehyde 3-phosphate  (chloroplast)
   Genes: ATKyr_1_3G35770
   Rhea 10296, 10297; KEGG R01063; MetaNetX MNXR191945

3. D-glyceraldehyde-3-phosphate aldose-ketose-isomerase, EC 5.3.1.1
   Glyceraldehyde 3-phosphate + 0.00227585 prot_G00544 -> glycerone phosphate  (chloroplast)
   Genes: ATKyr_1_2G22440
   Rhea 18585, 18586; KEGG R01015; MetaNetX MNXR146574

4. D-glyceraldehyde-3-phosphate aldose-ketose-isomerase (reversible), EC 5.3.1.1
   glycerone phosphate + 0.00710571 prot_G00544 -> Glyceraldehyde 3-phosphate  (chloroplast)
   Genes: ATKyr_1_2G22440
   Rhea 18585, 18586; KEGG R01015; MetaNetX MNXR146574

5. D-Fructose 6-phosphate:D-glyceraldehyde-3-phosphate glycolaldehyde transferase, EC 2.2.1.1
   D-Fructose 6-phosphate + Glyceraldehyde 3-phosphate + 0.173307 prot_G00522 -> 2 H+, proton + Xylulose 5-phosphate + Erythrose 4-phosphate  (chloroplast)
   Genes: ATKyr_1_2G45670
   Rhea 27626, 27627; KEGG R01067; MetaNetX MNXR106812

6. D-glyceraldehyde-3-phosphate:NADP+ oxidoreductase (phosphorylating), EC 1.2.1.13, 1.2.1.59
   NADPH + H+, proton + 3-Phospho-D-glyceroyl phosphate + 0.0262377 prot_G00025 + 0.0236224 prot_G00116 -> NADP+ + Orthophosphate + Glyceraldehyde 3-phosphate  (chloroplast)
   Genes: ATKyr_1_1G21790 and ATKyr_1_1G42080
   Rhea 10296, 10297; KEGG R01063; MetaNetX MNXR191945

7. D-Fructose 6-phosphate:D-glyceraldehyde-3-phosphate glycolaldehyde transferase, EC 2.2.1.1
   D-Fructose 6-phosphate + Glyceraldehyde 3-phosphate + 0.173354 prot_G00903 -> 2 H+, proton + Xylulose 5-phosphate + Erythrose 4-phosphate  (chloroplast)
   Genes: ATKyr_1_3G55550
   Rhea 27626, 27627; KEGG R01067; MetaNetX MNXR106812

8. D-glyceraldehyde-3-phosphate:NADP+ oxidoreductase (phosphorylating), EC 1.2.1.13, 1.2.1.59
   NADPH + H+, proton + 3-Phospho-D-glyceroyl phosphate + 0.0236224 prot_G00116 + 0.0234215 prot_G00679 -> NADP+ + Orthophosphate + Glyceraldehyde 3-phosphate  (chloroplast)
   Genes: ATKyr_1_1G21790 and ATKyr_1_3G35770
   Rhea 10296, 10297; KEGG R01063; MetaNetX MNXR191945

9. D-fructose-1,6-bisphosphate D-glyceraldehyde-3-phosphate-lyase (glycerone-phosphate-forming) (reversible), EC 4.1.2.13
   4 H+, proton + glycerone phosphate + Glyceraldehyde 3-phosphate + 1.22313 prot_G00467 -> Fructose 1,6-bisphosphate  (chloroplast)
   Genes: ATKyr_1_2G11490
   Rhea 14729, 14730; KEGG R01068; MetaNetX MNXR153519

10. D-fructose-1,6-bisphosphate D-glyceraldehyde-3-phosphate-lyase (glycerone-phosphate-forming), EC 4.1.2.13
   Fructose 1,6-bisphosphate + 0.151705 prot_G00467 -> 4 H+, proton + glycerone phosphate + Glyceraldehyde 3-phosphate  (chloroplast)
   Genes: ATKyr_1_2G11490
   Rhea 14729, 14730; KEGG R01068; MetaNetX MNXR153519

11. D-glyceraldehyde-3-phosphate:NADP+ oxidoreductase (phosphorylating), EC 1.2.1.13, 1.2.1.59
   NADPH + H+, proton + 3-Phospho-D-glyceroyl phosphate + 0.0262377 prot_G00025 + 0.0234215 prot_G00679 -> NADP+ + Orthophosphate + Glyceraldehyde 3-phosphate  (chloroplast)
   Genes: ATKyr_1_1G42080 and ATKyr_1_3G35770
   Rhea 10296, 10297; KEGG R01063; MetaNetX MNXR191945

12. D-fructose-1,6-bisphosphate D-glyceraldehyde-3-phosphate-lyase (glycerone-phosphate-forming) (reversible), EC 4.1.2.13
   4 H+, proton + glycerone phosphate + Glyceraldehyde 3-phosphate + 1.24014 prot_G00640 -> Fructose 1,6-bisphosphate  (chloroplast)
   Genes: ATKyr_1_2G22600
   Rhea 14729, 14730; KEGG R01068; MetaNetX MNXR153519

13. D-fructose-1,6-bisphosphate D-glyceraldehyde-3-phosphate-lyase (glycerone-phosphate-forming), EC 4.1.2.13
   Fructose 1,6-bisphosphate + 0.153816 prot_G00640 -> 4 H+, proton + glycerone phosphate + Glyceraldehyde 3-phosphate  (chloroplast)
   Genes: ATKyr_1_2G22600
   Rhea 14729, 14730; KEGG R01068; MetaNetX MNXR153519

14. D-Fructose 6-phosphate:D-glyceraldehyde-3-phosphate glycolaldehyde transferase (reversible), EC 2.2.1.1
   2 H+, proton + Xylulose 5-phosphate + Erythrose 4-phosphate + 0.173307 prot_G00522 -> D-Fructose 6-phosphate + Glyceraldehyde 3-phosphate  (chloroplast)
   Genes: ATKyr_1_2G45670
   Rhea 27626, 27627; KEGG R01067; MetaNetX MNXR106812

15. D-fructose-1,6-bisphosphate D-glyceraldehyde-3-phosphate-lyase (glycerone-phosphate-forming) (reversible), EC 4.1.2.13
   4 H+, proton + glycerone phosphate + Glyceraldehyde 3-phosphate + 1.24274 prot_G01161 -> Fructose 1,6-bisphosphate  (chloroplast)
   Genes: ATKyr_1_4G46230
   Rhea 14729, 14730; KEGG R01068; MetaNetX MNXR153519

16. D-fructose-1,6-bisphosphate D-glyceraldehyde-3-phosphate-lyase (glycerone-phosphate-forming), EC 4.1.2.13
   Fructose 1,6-bisphosphate + 0.154139 prot_G01161 -> 4 H+, proton + glycerone phosphate + Glyceraldehyde 3-phosphate  (chloroplast)
   Genes: ATKyr_1_4G46230
   Rhea 14729, 14730; KEGG R01068; MetaNetX MNXR153519

17. D-Fructose 6-phosphate:D-glyceraldehyde-3-phosphate glycolaldehyde transferase (reversible), EC 2.2.1.1
   2 H+, proton + Xylulose 5-phosphate + Erythrose 4-phosphate + 0.173354 prot_G00903 -> D-Fructose 6-phosphate + Glyceraldehyde 3-phosphate  (chloroplast)
   Genes: ATKyr_1_3G55550
   Rhea 27626, 27627; KEGG R01067; MetaNetX MNXR106812

18. sedoheptulose 1,7-bisphosphate D-glyceraldehyde-3-phosphate-lyase (reversible), EC 4.1.2.13
   glycerone phosphate + Erythrose 4-phosphate + 1.22313 prot_G00467 -> Sedoheptulose 1,7-bisphosphate  (chloroplast)
   Genes: ATKyr_1_2G11490
   Rhea 30167, 30168; KEGG R01829; MetaNetX MNXR146784

19. sedoheptulose 1,7-bisphosphate D-glyceraldehyde-3-phosphate-lyase, EC 4.1.2.13
   Sedoheptulose 1,7-bisphosphate + 3261.67 prot_G00467 -> glycerone phosphate + Erythrose 4-phosphate  (chloroplast)
   Genes: ATKyr_1_2G11490
   Rhea 30167, 30168; KEGG R01829; MetaNetX MNXR146784

20. sedoheptulose 1,7-bisphosphate D-glyceraldehyde-3-phosphate-lyase (reversible), EC 4.1.2.13
   glycerone phosphate + Erythrose 4-phosphate + 1.24014 prot_G00640 -> Sedoheptulose 1,7-bisphosphate  (chloroplast)
   Genes: ATKyr_1_2G22600
   Rhea 30167, 30168; KEGG R01829; MetaNetX MNXR146784

21. sedoheptulose 1,7-bisphosphate D-glyceraldehyde-3-phosphate-lyase, EC 4.1.2.13
   Sedoheptulose 1,7-bisphosphate + 3307.04 prot_G00640 -> glycerone phosphate + Erythrose 4-phosphate  (chloroplast)
   Genes: ATKyr_1_2G22600
   Rhea 30167, 30168; KEGG R01829; MetaNetX MNXR146784

22. sedoheptulose 1,7-bisphosphate D-glyceraldehyde-3-phosphate-lyase (reversible), EC 4.1.2.13
   glycerone phosphate + Erythrose 4-phosphate + 1.24274 prot_G01161 -> Sedoheptulose 1,7-bisphosphate  (chloroplast)
   Genes: ATKyr_1_4G46230
   Rhea 30167, 30168; KEGG R01829; MetaNetX MNXR146784

23. sedoheptulose 1,7-bisphosphate D-glyceraldehyde-3-phosphate-lyase, EC 4.1.2.13
   Sedoheptulose 1,7-bisphosphate + 3313.98 prot_G01161 -> glycerone phosphate + Erythrose 4-phosphate  (chloroplast)
   Genes: ATKyr_1_4G46230
   Rhea 30167, 30168; KEGG R01829; MetaNetX MNXR146784

24. Sedoheptulose 1,7-bisphosphate 1-phosphohydrolase, EC 3.1.3.11, 3.1.3.37
   H2O, water + Sedoheptulose 1,7-bisphosphate + 2.33591 prot_G00825 -> Orthophosphate + Sedoheptulose 7-phosphate  (chloroplast)
   Genes: ATKyr_1_3G50970
   Rhea 17461, 17462; KEGG R01845; MetaNetX MNXR146377

25. D-Ribulose-5-phosphate 3-epimerase (reversible), EC 5.1.3.1
   Xylulose 5-phosphate + 0.000975235 prot_G01289 -> Ribulose 5-phosphate  (chloroplast)
   Genes: ATKyr_1_5G60110
   Rhea 13677, 13678; KEGG R01529; MetaNetX MNXR104083

26. D-Ribulose-5-phosphate 3-epimerase, EC 5.1.3.1
   Ribulose 5-phosphate + 0.000975235 prot_G01289 -> Xylulose 5-phosphate  (chloroplast)
   Genes: ATKyr_1_5G60110
   Rhea 13677, 13678; KEGG R01529; MetaNetX MNXR104083

27. Ru5P kinase, EC 2.7.1.19
   Adenosine 5-triphosphate + Ribulose 5-phosphate + 0.0168559 prot_G00261 -> Adenosine 5-diphosphate + H+, proton + Ribulose 1,5-bisphosphate  (chloroplast)
   Genes: ATKyr_1_1G38610
   Rhea 19365, 19366; KEGG R01523; MetaNetX MNXR191166

28. ATP:3-phospho-D-glycerate 1-phosphotransferase (reversible), EC 2.7.2.3
   Adenosine 5-diphosphate + 3-Phospho-D-glyceroyl phosphate + 0.00435667 prot_G00175 -> Adenosine 5-triphosphate + 3-Phosphoglycerate  (chloroplast)
   Genes: ATKyr_1_1G51510
   Rhea 14801, 14802; KEGG R01512; MetaNetX MNXR191159

29. ATP:3-phospho-D-glycerate 1-phosphotransferase, EC 2.7.2.3
   Adenosine 5-triphosphate + 3-Phosphoglycerate + 0.135432 prot_G00175 -> Adenosine 5-diphosphate + 3-Phospho-D-glyceroyl phosphate  (chloroplast)
   Genes: ATKyr_1_1G51510
   Rhea 14801, 14802; KEGG R01512; MetaNetX MNXR191159

30. ATP:3-phospho-D-glycerate 1-phosphotransferase (reversible), EC 2.7.2.3
   Adenosine 5-diphosphate + 3-Phospho-D-glyceroyl phosphate + 0.00436922 prot_G00912 -> Adenosine 5-triphosphate + 3-Phosphoglycerate  (chloroplast)
   Genes: ATKyr_1_3G21670
   Rhea 14801, 14802; KEGG R01512; MetaNetX MNXR191159

31. ATP:3-phospho-D-glycerate 1-phosphotransferase, EC 2.7.2.3
   Adenosine 5-triphosphate + 3-Phosphoglycerate + 0.135823 prot_G00912 -> Adenosine 5-diphosphate + 3-Phospho-D-glyceroyl phosphate  (chloroplast)
   Genes: ATKyr_1_3G21670
   Rhea 14801, 14802; KEGG R01512; MetaNetX MNXR191159

32. RuBisCO, EC 4.1.1.39
   H2O, water + Ribulose 1,5-bisphosphate + CO2, carbon dioxide + 1.14905 prot_G00267 + 2.68069 prot_G01653 -> 2 H+, proton + 2 3-Phosphoglycerate + rubisco carboxylation/oxygenation constraint  (chloroplast)
   Genes: ATKyr_1_CG10260 and ATKyr_1_1G59830
   Rhea 23124, 23125; KEGG R00024; MetaNetX MNXR191185

33. RuBisCO, EC 4.1.1.39
   H2O, water + Ribulose 1,5-bisphosphate + CO2, carbon dioxide + 1.14932 prot_G01280 + 3.0458 prot_G01591 -> 2 H+, proton + 2 3-Phosphoglycerate + rubisco carboxylation/oxygenation constraint  (chloroplast)
   Genes: ATKyr_1_CG10390 and ATKyr_1_5G38030
   Rhea 23124, 23125; KEGG R00024; MetaNetX MNXR191185

34. RuBisCO, EC 4.1.1.39
   H2O, water + Ribulose 1,5-bisphosphate + CO2, carbon dioxide + 1.15244 prot_G01442 + 3.0458 prot_G01647 -> 2 H+, proton + 2 3-Phosphoglycerate + rubisco carboxylation/oxygenation constraint  (chloroplast)
   Genes: ATKyr_1_CG10510 and ATKyr_1_5G38010
   Rhea 23124, 23125; KEGG R00024; MetaNetX MNXR191185

35. RuBisCO, EC 4.1.1.39
   H2O, water + Ribulose 1,5-bisphosphate + CO2, carbon dioxide + 1.15461 prot_G01501 + 3.0458 prot_G01647 -> 2 H+, proton + 2 3-Phosphoglycerate + rubisco carboxylation/oxygenation constraint  (chloroplast)
   Genes: ATKyr_1_CG10510 and ATKyr_1_5G38020
   Rhea 23124, 23125; KEGG R00024; MetaNetX MNXR191185

36. RuBisCO, EC 4.1.1.39
   H2O, water + Ribulose 1,5-bisphosphate + CO2, carbon dioxide + 1.14932 prot_G01280 + 3.0458 prot_G01647 -> 2 H+, proton + 2 3-Phosphoglycerate + rubisco carboxylation/oxygenation constraint  (chloroplast)
   Genes: ATKyr_1_CG10510 and ATKyr_1_5G38030
   Rhea 23124, 23125; KEGG R00024; MetaNetX MNXR191185

37. RuBisCO, EC 4.1.1.39
   H2O, water + Ribulose 1,5-bisphosphate + CO2, carbon dioxide + 1.15244 prot_G01442 + 3.0458 prot_G01595 -> 2 H+, proton + 2 3-Phosphoglycerate + rubisco carboxylation/oxygenation constraint  (chloroplast)
   Genes: ATKyr_1_CG10600 and ATKyr_1_5G38010
   Rhea 23124, 23125; KEGG R00024; MetaNetX MNXR191185

38. RuBisCO, EC 4.1.1.39
   H2O, water + Ribulose 1,5-bisphosphate + CO2, carbon dioxide + 1.15461 prot_G01501 + 3.0458 prot_G01595 -> 2 H+, proton + 2 3-Phosphoglycerate + rubisco carboxylation/oxygenation constraint  (chloroplast)
   Genes: ATKyr_1_CG10600 and ATKyr_1_5G38020
   Rhea 23124, 23125; KEGG R00024; MetaNetX MNXR191185

39. RuBisCO, EC 4.1.1.39
   H2O, water + Ribulose 1,5-bisphosphate + CO2, carbon dioxide + 1.14932 prot_G01280 + 3.0458 prot_G01595 -> 2 H+, proton + 2 3-Phosphoglycerate + rubisco carboxylation/oxygenation constraint  (chloroplast)
   Genes: ATKyr_1_CG10600 and ATKyr_1_5G38030
   Rhea 23124, 23125; KEGG R00024; MetaNetX MNXR191185

40. RuBisCO, EC 4.1.1.39
   H2O, water + Ribulose 1,5-bisphosphate + CO2, carbon dioxide + 1.14905 prot_G00267 + 3.0458 prot_G01591 -> 2 H+, proton + 2 3-Phosphoglycerate + rubisco carboxylation/oxygenation constraint  (chloroplast)
   Genes: ATKyr_1_CG10390 and ATKyr_1_1G59830
   Rhea 23124, 23125; KEGG R00024; MetaNetX MNXR191185

41. RuBisCO, EC 4.1.1.39
   H2O, water + Ribulose 1,5-bisphosphate + CO2, carbon dioxide + 1.14905 prot_G00267 + 3.0458 prot_G01647 -> 2 H+, proton + 2 3-Phosphoglycerate + rubisco carboxylation/oxygenation constraint  (chloroplast)
   Genes: ATKyr_1_CG10510 and ATKyr_1_1G59830
   Rhea 23124, 23125; KEGG R00024; MetaNetX MNXR191185

42. RuBisCO, EC 4.1.1.39
   H2O, water + Ribulose 1,5-bisphosphate + CO2, carbon dioxide + 1.14905 prot_G00267 + 3.0458 prot_G01595 -> 2 H+, proton + 2 3-Phosphoglycerate + rubisco carboxylation/oxygenation constraint  (chloroplast)
   Genes: ATKyr_1_CG10600 and ATKyr_1_1G59830
   Rhea 23124, 23125; KEGG R00024; MetaNetX MNXR191185

43. RuBisCO, EC 4.1.1.39
   H2O, water + Ribulose 1,5-bisphosphate + CO2, carbon dioxide + 1.15244 prot_G01442 + 2.68069 prot_G01653 -> 2 H+, proton + 2 3-Phosphoglycerate + rubisco carboxylation/oxygenation constraint  (chloroplast)
   Genes: ATKyr_1_CG10260 and ATKyr_1_5G38010
   Rhea 23124, 23125; KEGG R00024; MetaNetX MNXR191185

44. RuBisCO, EC 4.1.1.39
   H2O, water + Ribulose 1,5-bisphosphate + CO2, carbon dioxide + 1.15461 prot_G01501 + 2.68069 prot_G01653 -> 2 H+, proton + 2 3-Phosphoglycerate + rubisco carboxylation/oxygenation constraint  (chloroplast)
   Genes: ATKyr_1_CG10260 and ATKyr_1_5G38020
   Rhea 23124, 23125; KEGG R00024; MetaNetX MNXR191185

45. RuBisCO, EC 4.1.1.39
   H2O, water + Ribulose 1,5-bisphosphate + CO2, carbon dioxide + 1.14932 prot_G01280 + 2.68069 prot_G01653 -> 2 H+, proton + 2 3-Phosphoglycerate + rubisco carboxylation/oxygenation constraint  (chloroplast)
   Genes: ATKyr_1_CG10260 and ATKyr_1_5G38030
   Rhea 23124, 23125; KEGG R00024; MetaNetX MNXR191185

46. RuBisCO, EC 4.1.1.39
   H2O, water + Ribulose 1,5-bisphosphate + CO2, carbon dioxide + 1.15244 prot_G01442 + 3.0458 prot_G01591 -> 2 H+, proton + 2 3-Phosphoglycerate + rubisco carboxylation/oxygenation constraint  (chloroplast)
   Genes: ATKyr_1_CG10390 and ATKyr_1_5G38010
   Rhea 23124, 23125; KEGG R00024; MetaNetX MNXR191185

47. RuBisCO, EC 4.1.1.39
   H2O, water + Ribulose 1,5-bisphosphate + CO2, carbon dioxide + 1.15461 prot_G01501 + 3.0458 prot_G01591 -> 2 H+, proton + 2 3-Phosphoglycerate + rubisco carboxylation/oxygenation constraint  (chloroplast)
   Genes: ATKyr_1_CG10390 and ATKyr_1_5G38020
   Rhea 23124, 23125; KEGG R00024; MetaNetX MNXR191185

Subsystem: MetaCyc:Calvin-Benson-Bassham cycle